One carbon pool by folate in an organism or community that the file does not name
Subsystem of TBhypo3815_SEED_model (celawson87/reverseEcology), a genome-scale metabolic model of an organism or community that the file does not name. It holds 8 reactions and 5 genes.
The model file names no subsystems; reactions are grouped by the subsystem or pathway that their identifiers have in BiGG, VMH, KEGG or MetaCyc, so a group may be only a fragment of its pathway.

1. 5-methyltetrahydrofolate:NADP+ oxidoreductase, EC 1.7.99.5
   NADP + 5-Methyltetrahydrofolate ⇌ H+ + 5-10-Methylenetetrahydrofolate + NADPH  (cytosol_0)
   Genes: TBhypo3815_CDS_1952

2. 5-methyltetrahydrofolate:NAD+ oxidoreductase, EC 1.5.1.20
   5-Methyltetrahydrofolate + NAD ⇌ H+ + NADH + 5-10-Methylenetetrahydrofolate  (cytosol_0)
   Genes: TBhypo3815_CDS_1952

3. 5,10-methylenetetrahydrofolate:NADP+ oxidoreductase, EC 1.5.1.5
   NADP + 5-10-Methylenetetrahydrofolate ⇌ 5-10-Methenyltetrahydrofolate + NADPH  (cytosol_0)
   Genes: TBhypo3815_CDS_99 and TBhypo3815_CDS_99

4. 5-Formiminotetrahydrofolate ammonia-lyase (cyclizing), EC 4.3.1.4
   NH3 + 5-10-Methenyltetrahydrofolate → 2 H+ + 5-Formiminotetrahydrofolate  (cytosol_0)
   Genes: TBhypo3815_CDS_98

5. 5,10-Methenyltetrahydrofolate 5-hydrolase(decyclizing), EC 3.5.4.9
   H2O + 5-10-Methenyltetrahydrofolate ⇌ 10-Formyltetrahydrofolate + H+  (cytosol_0)
   Genes: TBhypo3815_CDS_99 and TBhypo3815_CDS_99

6. 5-Formyltetrahydrofolate cyclo-ligase (ADP-forming), EC 6.3.3.2
   ATP + 5-Formyltetrahydrofolate → 5-10-Methenyltetrahydrofolate + Phosphate + ADP  (cytosol_0)
   Genes: TBhypo3815_CDS_797

7. 5,6,7,8-Tetrahydrofolate:NADP+ oxidoreductase, EC 1.5.1.3
   NADP + Tetrahydrofolate ⇌ H+ + Dihydrofolate + NADPH  (cytosol_0)
   Genes: TBhypo3815_CDS_2289

8. Dihydrofolate:NADP+ oxidoreductase, EC 1.5.1.3
   NADP + Dihydrofolate ⇌ H+ + Folate + NADPH  (cytosol_0)
   Genes: TBhypo3815_CDS_2289